C4 photosynthetic carbon assimilation cycle, NAD-ME type in an organism or community that the file does not name
Subsystem of filtered-Reactions.tbl (DriesClose/Validation-PaRMMoSaHN), a genome-scale metabolic model of an organism or community that the file does not name. It holds 10 reactions and 8 genes.

1. (S)-malate:NAD+ oxidoreductase (decarboxylating), EC 1.1.1.38
   NAD + L-Malate → CO2 + Pyruvate + NADH  (cytosol)
   Genes: NOEMGP_00400

2. ATP:pyruvate,phosphate phosphotransferase, EC 2.7.9.1
   Pyruvate + ATP + Phosphate → 2 H+ + AMP + PPi + Phosphoenolpyruvate  (cytosol)
   Genes: NOEMGP_21845

3. L-Aspartate:2-oxoglutarate aminotransferase, EC 2.6.1.1
   2-Oxoglutarate + L-Aspartate ⇌ L-Glutamate + Oxaloacetate  (cytosol)
   Genes: NOEMGP_12130 or NOEMGP_17970 or NOEMGP_22015

4. L-Phenylalanine:2-oxoglutarate aminotransferase, EC 2.6.1.1, 2.6.1.57, 2.6.1.27
   2-Oxoglutarate + L-Phenylalanine ⇌ L-Glutamate + Phenylpyruvate  (cytosol)
   Genes: NOEMGP_12130 or NOEMGP_17970 or NOEMGP_22015

5. L-Tyrosine:2-oxoglutarate aminotransferase, EC 2.6.1.1
   2-Oxoglutarate + L-Tyrosine ⇌ L-Glutamate + p-hydroxyphenylpyruvate  (cytosol)
   Genes: NOEMGP_12130 or NOEMGP_17970 or NOEMGP_22015

6. L-Cysteine:2-oxoglutarate aminotransferase, EC 2.6.1.1
   2-Oxoglutarate + L-Cysteine ⇌ L-Glutamate + Mercaptopyruvate  (cytosol)
   Genes: NOEMGP_12130 or NOEMGP_17970 or NOEMGP_22015

7. L-Cysteate:2-oxoglutarate aminotransferase, EC 2.6.1.1
   2-Oxoglutarate + L-Cysteate ⇌ L-Glutamate + 3-Sulfopyruvate  (cytosol)
   Genes: NOEMGP_12130 or NOEMGP_17970 or NOEMGP_22015

8. 3-Sulfino-L-alanine:2-oxoglutarate aminotransferase, EC 2.6.1.1
   2-Oxoglutarate + 3-Sulfinoalanine ⇌ L-Glutamate + 3-Sulfinopyruvate  (cytosol)
   Genes: NOEMGP_12130 or NOEMGP_17970 or NOEMGP_22015

9. L-erythro-4-Hydroxyglutamate:2-oxoglutarate aminotransferase, EC 2.6.1.1
   2-Oxoglutarate + (2S,4R)-2-amino-4-hydroxypentanedioate ⇌ L-Glutamate + (2R)-2-hydroxy-4-oxopentanedioate  (cytosol)
   Genes: NOEMGP_12130 or NOEMGP_17970 or NOEMGP_22015

10. oxaloacetate carboxy-lyase (pyruvate-forming), EC 1.1.1.38
   H+ + Oxaloacetate → CO2 + Pyruvate  (cytosol)
   Genes: NOEMGP_03755 or NOEMGP_09870 or NOEMGP_18310 or NOEMGP_00400

Genes: NOEMGP_21845, NOEMGP_00400, NOEMGP_03755, NOEMGP_09870, NOEMGP_18310, NOEMGP_12130, NOEMGP_17970, NOEMGP_22015